GEM_ADVE_OB3b_pMMO_RA (junwony/OB3b_GEM): Purine metabolism
Organism: an organism or community that the file does not name
49 reactions and 40 genes.
The model file names no subsystems; reactions are grouped by the subsystem or pathway that their identifiers have in BiGG, VMH, KEGG or MetaCyc, so a group may be only a fragment of its pathway.

reaction | equation | compartment | EC | gene rule | PMID
rxn00242_c0: guanosine-3',5'-bis(diphosphate) 3'-diphosphohydrolase | H2O + Guanosine 3',5'-bis(diphosphate) → PPi + GDP | cytosol | 3.1.7.2 | ADVE02_v2_12312 | -
rxn00097_c0: ATP:AMP phosphotransferase | ATP + AMP + H+ ⇌ 2 ADP | cytosol | 2.7.4.3 | ADVE02_v2_12950 | -
rxn02938_c0: 1-(5-Phospho-D-ribosyl)-5-amino-4-imidazolecarboxylate carboxy-lyase | H+ + 5'-Phosphoribosyl-4-carboxy-5-aminoimidazole → CO2 + AIR | cytosol | 4.1.1.21 | (ADVE02_v2_10727 and ADVE02_v2_10728) or ADVE02_v2_10727 or ADVE02_v2_10728 | -
rxn02937_c0: 2-(Formamido)-N1-(5-phosphoribosyl)acetamidine cyclo-ligase (ADP-forming) | ATP + 5'-Phosphoribosylformylglycinamidine ⇌ ADP + Phosphate + H+ + AIR | cytosol | 6.3.3.1 | ADVE02_v2_10367 | -
rxn04457_c0: rxn04457 | 5-Hydroxy-2-oxo-4-ureido-2,5-dihydro-1H-imidazole-5-carboxylate → CO2 + (R)-Allantoin | cytosol | - | - | -
rxn00790_c0: 5-phosphoribosylamine:diphosphate phospho-alpha-D-ribosyltransferase (glutamate-amidating) | H2O + L-Glutamine + PRPP → PPi + L-Glutamate + H+ + 5-Phosphoribosylamine | cytosol | 2.4.2.14 | ADVE02_v2_14377 | -
rxn02895_c0: 5-Phospho-D-ribosylamine:glycine ligase (ADP-forming) | ATP + Glycine + 5-Phosphoribosylamine → ADP + Phosphate + H+ + GAR | cytosol | 6.3.4.13 | ADVE02_v2_14125 | -
rxn03004_c0: 10-Formyltetrahydrofolate:5'-phosphoribosylglycinamide formyltransferase | 10-Formyltetrahydrofolate + GAR ⇌ H+ + Tetrahydrofolate + N-Formyl-GAR | cytosol | 2.1.2.2 | ADVE02_v2_10368 | -
rxn03137_c0: 10-Formyltetrahydrofolate:5'-phosphoribosyl-5-amino-4-imidazolecarboxamide formyltransferase | 10-Formyltetrahydrofolate + AICAR ⇌ Tetrahydrofolate + FAICAR | cytosol | 2.1.2.3 | ADVE02_v2_10288 | -
rxn00832_c0: IMP 1,2-hydrolase (decyclizing) | H2O + IMP ⇌ FAICAR | cytosol | 2.1.2.3, 3.5.4.10 | ADVE02_v2_10288 | -
rxn03084_c0: 5'-Phosphoribosylformylglycinamide:L-glutamine amido-ligase (ADP-forming) | H2O + ATP + L-Glutamine + N-Formyl-GAR → ADP + Phosphate + L-Glutamate + H+ + 5'-Phosphoribosylformylglycinamidine | cytosol | 6.3.5.3 | ADVE02_v2_12740 and ADVE02_v2_12739 and ADVE02_v2_12631 | -
rxn00237_c0: ATP:GDP phosphotransferase | ATP + GDP ⇌ ADP + GTP | cytosol | 2.7.4.6 | ADVE02_v2_10371 | -
rxn00838_c0: IMP:L-aspartate ligase (GDP-forming) | GTP + L-Aspartate + IMP → Phosphate + GDP + 2 H+ + Adenylosuccinate | cytosol | 6.3.4.4 | ADVE02_v2_13693 | -
rxn00800_c0: N6-(1,2-dicarboxyethyl)AMP AMP-lyase (fumarate-forming) | Adenylosuccinate ⇌ AMP + Fumarate | cytosol | 4.3.2.2 | ADVE02_v2_11592 | -
rxn03136_c0: 1-(5'-Phosphoribosyl)-5-amino-4-(N-succinocarboxamide)-imidazole AMP-lyase | SAICAR ⇌ H+ + Fumarate + AICAR | cytosol | 4.3.2.2 | ADVE02_v2_11592 | -
rxn01509_c0: ATP:(d)GMP phosphotransferase | ATP + H+ + dGMP ⇌ ADP + dGDP | cytosol | 2.7.4.12, 2.7.4.8 | ADVE02_v2_11397 | -
rxn01353_c0: ATP:dGDP phosphotransferase | ATP + dGDP ⇌ ADP + dGTP | cytosol | 2.7.4.6 | ADVE02_v2_10371 | -
rxn01352_c0: dGTP triphosphohydrolase | H2O + dGTP ⇌ Deoxyguanosine + Triphosphate | cytosol | 3.1.5.1 | ADVE02_v2_13156 | -
rxn01446_c0: Deoxyguanosine:orthophosphate ribosyltransferase | Phosphate + Deoxyguanosine ⇌ Guanine + deoxyribose-1-phosphate | cytosol | 2.4.2.1, 2.4.2.4 | ADVE02_v2_11845 | -
rxn01548_c0: guanosine:phosphate alpha-D-ribosyltransferase | Phosphate + Guanosine ⇌ Guanine + Ribose 1-phosphate | cytosol | 2.4.2.1, 2.4.2.15 | ADVE02_v2_11845 | -
rxn00915_c0: GMP:diphosphate 5-phospho-alpha-D-ribosyltransferase | PRPP + Guanine → PPi + H+ + GMP | cytosol | 2.4.2.22, 2.4.2.8, 2.4.2.7 | ADVE02_v2_14340 | -
rxn00239_c0: ATP:GMP phosphotransferase | ATP + H+ + GMP ⇌ ADP + GDP | cytosol | 2.7.4.8 | ADVE02_v2_11397 | -
rxn00913_c0: Guanosine 5'-monophosphate phosphohydrolase | H2O + GMP ⇌ Phosphate + Guanosine | cytosol | 3.1.3.5 | ADVE02_v2_10199 | -
rxn01358_c0: inosine:phosphate alpha-D-ribosyltransferase | Phosphate + Inosine ⇌ HYXN + Ribose 1-phosphate | cytosol | 2.4.2.1, 2.4.2.15 | ADVE02_v2_11845 | -
rxn01985_c0: Deoxyinosine:orthophosphate ribosyltransferase | Phosphate + Deoxyinosine ⇌ HYXN + deoxyribose-1-phosphate | cytosol | 2.4.2.1, 2.4.2.4 | ADVE02_v2_11845 | -
rxn01859_c0: Deoxyadenosine:orthophosphate ribosyltransferase | Phosphate + Deoxyadenosine ⇌ Adenine + deoxyribose-1-phosphate | cytosol | 2.4.2.1 | ADVE02_v2_11845 | -
rxn00139_c0: AMP:diphosphate phospho-D-ribosyltransferase | PRPP + Adenine → PPi + AMP + H+ | cytosol | 2.4.2.8, 2.4.2.7 | ADVE02_v2_10596 | -
rxn01138_c0: Adenosine:phosphate alpha-D-ribosyltransferase | Phosphate + Adenosine ⇌ Adenine + Ribose 1-phosphate | cytosol | 2.4.2.1 | ADVE02_v2_11845 | -
rxn01649_c0: Xanthosine:orthophosphate ribosyltransferase | Phosphate + Xanthosine ⇌ XAN + Ribose 1-phosphate | cytosol | 2.4.2.-, 2.4.2.1 | ADVE02_v2_11845 | -
rxn01544_c0: XMP:pyrophosphate phosphoribosyltransferase | PRPP + XAN → PPi + H+ + XMP | cytosol | 2.4.2.22, 2.4.2.8 | ADVE02_v2_14340 | -
rxn00917_c0: Xanthosine-5'-phosphate:L-glutamine amido-ligase (AMP-forming) | H2O + ATP + L-Glutamine + XMP → PPi + AMP + L-Glutamate + 3 H+ + GMP | cytosol | 6.3.5.2 | ADVE02_v2_10757 | -
rxn00834_c0: IMP:NAD+ oxidoreductase | H2O + NAD + IMP ⇌ NADH + H+ + XMP | cytosol | 1.1.1.205 | ADVE02_v2_10412 and ADVE02_v2_10898 | -
rxn01961_c0: Xanthosine 5'-phosphate phosphohydrolase | H2O + XMP ⇌ Phosphate + Xanthosine | cytosol | 3.1.3.5 | ADVE02_v2_10199 | -
rxn01445_c0: 2'-Deoxyguanosine 5'-monophosphate phosphohydrolase | H2O + dGMP ⇌ Phosphate + Deoxyguanosine | cytosol | 3.1.3.5 | ADVE02_v2_10199 | -
rxn03147_c0: 1-(5-Phosphoribosyl)-5-amino-4-carboxyimidazole:L-aspartate ligase (ADP-forming) | ATP + L-Aspartate + 5'-Phosphoribosyl-4-carboxy-5-aminoimidazole → ADP + Phosphate + H+ + SAICAR | cytosol | 6.3.2.6 | ADVE02_v2_11089 | -
rxn00515_c0: ATP:IDP phosphotransferase | ATP + IDP ⇌ ADP + ITP | cytosol | 2.7.4.6 | ADVE02_v2_10371 | -
rxn00775_c0: ADPribose ribophosphohydrolase | H2O + ADPribose → AMP + 2 H+ + ribose-5-phosphate | cytosol | 3.6.1.13, 3.6.1.21, 3.6.1.-, 3.6.1.53 | ADVE02_v2_30134 | -
rxn00379_c0: ATP:sulfate adenylyltransferase | ATP + Sulfate ⇌ PPi + APS | cytosol | 2.7.7.4 | (ADVE02_v2_10580 and ADVE02_v2_11321) or (ADVE02_v2_10579 and ADVE02_v2_11320) | -
rxn00361_c0: ATP:adenylylsulfate 3'-phosphotransferase | ATP + APS ⇌ ADP + 3-phosphoadenylylsulfate + H+ | cytosol | 2.7.1.25 | ADVE02_v2_10579 and ADVE02_v2_11320 | -
rxn00303_c0: ATP:GTP 3'-diphosphotransferase | ATP + GTP ⇌ AMP + 2 H+ + Guanosine 5'-triphosphate,3'-diphosphate | cytosol | 2.7.6.5 | ADVE02_v2_12312 | -
rxn00065_c0: ATP diphosphate-lyase (cyclizing; 3',5'-cyclic-AMP-forming) | ATP → PPi + H+ + cAMP | cytosol | 4.6.1.1 | (ADVE02_v2_14126 and ADVE02_v2_11148 and ADVE02_v2_13976) or (ADVE02_v2_14126 and ADVE02_v2_11148 and ADVE02_v2_13976) | -
rxn00101_c0: Urea amidohydrolase | H2O + 2 H+ + Urea → CO2 + 2 NH3 | cytosol | 3.5.1.5 | (ADVE02_v2_20113 and ADVE02_v2_20112 and ADVE02_v2_20111) or (ADVE02_v2_20117 and ADVE02_v2_20115 and ADVE02_v2_20114 and ADVE02_v2_20110) | -
rxn01127_c0: ATP:dAMP phosphotransferase | ATP + H+ + dAMP ⇌ ADP + dADP | cytosol | 2.7.4.11, 2.7.4.3 | ADVE02_v2_12950 | -
rxn00839_c0: ATP:dADP phosphotransferase | ATP + dADP ⇌ ADP + dATP | cytosol | 2.7.4.6 | ADVE02_v2_10371 | -
rxn05231_c0: 2'-Deoxyadenosine 5'-diphosphate:oxidized-thioredoxin 2'-oxidoreductase | trdrd + ADP → H2O + trdox + dADP | cytosol | 1.17.4.1 | - | -
rxn05234_c0: 2'-Deoxyguanosine 5'-triphosphate:oxydized-thioredoxin 2'-oxidoreductase | trdrd + GTP → H2O + dGTP + trdox | cytosol | 1.17.4.2 | - | -
rxn00132_c0: Adenosine 5'-monophosphate phosphohydrolase | H2O + AMP ⇌ Phosphate + Adenosine | cytosol | 3.1.3.5 | ADVE02_v2_10199 | -
rxn01507_c0: 2'-Deoxyadenosine 5'-monophosphate phosphohydrolase | H2O + dAMP ⇌ Phosphate + Deoxyadenosine | cytosol | 3.1.3.5 | ADVE02_v2_10199 | -
rxn00831_c0: Inosine 5'-monophosphate phosphohydrolase | H2O + IMP ⇌ Phosphate + Inosine | cytosol | 3.1.3.5, 3.1.3.99 | ADVE02_v2_10199 | -